One subsystem of 861.5 (emmamglass/Bacterial_Pathogens_GENRE_Database), a genome-scale metabolic model of Fusobacterium ulcerans: 3 reactions and 6 genes.
The model file names no subsystems; reactions are grouped by the subsystem or pathway that their identifiers have in BiGG, VMH, KEGG or MetaCyc, so a group may be only a fragment of its pathway.
Identifiers like ful:C4N20_07835 are KEGG genes, often of other species, which seem to stand in for this genome's matching genes.

1. cis-3-Chloro-2-propene-1-ol:NAD+ oxidoreductase, EC 1.1.1.1
   cis-3-Chloro-2-propene-1-ol + NAD ⇌ cis-3-Chloroallyl aldehyde + NADH + H+  (cytosol)
   Genes: ful:C4N20_07835 or ajo:RZ95_07805

2. Reduced Ferredoxin:Acetylene Oxidoreductase (Atp-Hydrolysing), EC 1.18.6.1
   Ethyne + H2O + ATP + H+ + Reducedferredoxin ⇌ Ethylene + ADP + Phosphate + Oxidizedferredoxin  (cytosol)
   Genes: puf:UFO1_2880 or ful:C4N20_09580 or dwd:DSCW_30950 or cpas:Clopa_4846

3. acetaldehyde hydro-lyase, EC 4.2.1.112
   Ethyne + H2O → Acetaldehyde  (cytosol)

Genes: ful:C4N20_07835, ajo:RZ95_07805, puf:UFO1_2880, ful:C4N20_09580, dwd:DSCW_30950, cpas:Clopa_4846

Subsystem: Chloroalkane and chloroalkene degradation